Metabolic pathways - Hylobates moloch (silvery gibbon) (part 2 of 15)
KEGG pathway hmh01100
Organism: Hylobates moloch (silvery gibbon) (Eukaryotes > Animals > Mammals > Primates)
Genes are placed on KEGG's reference pathway by orthology. The organism may not use every step.

## beta-Oxidation (module M00087, complete in this genome)
Step 26: Crotonoyl-CoA <=> (S)-3-Hydroxybutanoyl-CoA. (S)-3-Hydroxybutanoyl-CoA <=> Crotonoyl-CoA + H2O (R03026, EC 4.2.1.17). Catalysed by enoyl-CoA hydratase: ECHS1; enoyl-CoA hydratase / 3-hydroxyacyl-CoA dehydrogenase / 3,2-trans-enoyl-CoA isomerase: EHHADH; enoyl-CoA hydratase / long-chain 3-hydroxyacyl-CoA dehydrogenase: 116461684, HADHA.
Step 27: (S)-3-Hydroxybutanoyl-CoA <=> Acetoacetyl-CoA. (S)-3-Hydroxybutanoyl-CoA + NAD+ <=> Acetoacetyl-CoA + NADH + H+ (R01975, EC 1.1.1.35). Catalysed by 3-hydroxyacyl-CoA dehydrogenase: HADH; enoyl-CoA hydratase / 3-hydroxyacyl-CoA dehydrogenase / 3,2-trans-enoyl-CoA isomerase: EHHADH.
Step 28: Acetoacetyl-CoA <=> Acetyl-CoA. 2 Acetyl-CoA <=> CoA + Acetoacetyl-CoA (R00238, EC 2.3.1.16, 2.3.1.9). Catalysed by acetyl-CoA C-acetyltransferase: ACAT2, ACAT1; acetyl-CoA acyltransferase 2: ACAA2; acetyl-CoA acyltransferase: HADHB; acetyl-CoA acyltransferase 1: ACAA1.

## Fatty acid elongation in mitochondria (module M00085, complete in this genome)
Step 1: Acyl-CoA + Acetyl-CoA => 3-Oxoacyl-CoA. Acyl-CoA + Acetyl-CoA <=> CoA + 3-Oxoacyl-CoA (R00391, EC 2.3.1.16). Catalysed by acetyl-CoA acyltransferase 2: ACAA2; acetyl-CoA acyltransferase: HADHB.
Step 2: 3-Oxoacyl-CoA => (3S)-3-Hydroxyacyl-CoA. (3S)-3-Hydroxyacyl-CoA + NAD+ <=> 3-Oxoacyl-CoA + NADH + H+ (R01778, EC 1.1.1.211, 1.1.1.35). Catalysed by 3-hydroxyacyl-CoA dehydrogenase: HADH; enoyl-CoA hydratase / long-chain 3-hydroxyacyl-CoA dehydrogenase: 116461684, HADHA.
Step 3: (3S)-3-Hydroxyacyl-CoA => trans-2,3-Dehydroacyl-CoA. (3S)-3-Hydroxyacyl-CoA <=> trans-2,3-Dehydroacyl-CoA + H2O (R02685, EC 4.2.1.17). Catalysed by enoyl-CoA hydratase: ECHS1; enoyl-CoA hydratase / long-chain 3-hydroxyacyl-CoA dehydrogenase: 116461684, HADHA.
Step 4: trans-2,3-Dehydroacyl-CoA => Acyl-CoA. Acyl-CoA + NADP+ <=> trans-2,3-Dehydroacyl-CoA + NADPH + H+ (R07162, EC 1.3.1.38). Catalysed by mitochondrial enoyl-[acyl-carrier protein] reductase / trans-2-enoyl-CoA reductase: MECR.
Step 5: From the substrate of step 1: Butanoyl-CoA + Acetyl-CoA <=> 3-Oxohexanoyl-CoA. Reaction R01177 (ACAT2, ACAT1, ACAA2, HADHB, ACAA1), as in step 24 of module M00087.
Step 6: 3-Oxohexanoyl-CoA <=> (S)-Hydroxyhexanoyl-CoA. Reaction R04748 (HADH, EHHADH, 116461684, HADHA), as in step 23 of module M00087.
Step 7: (S)-Hydroxyhexanoyl-CoA <=> trans-Hex-2-enoyl-CoA. Reaction R04749 (ECHS1, EHHADH, 116461684, HADHA), as in step 22 of module M00087.
Step 8: trans-Hex-2-enoyl-CoA <=> Hexanoyl-CoA. trans-Hex-2-enoyl-CoA + NADPH + H+ <=> Hexanoyl-CoA + NADP+ (R06985, EC 1.3.1.38). Catalysed by mitochondrial enoyl-[acyl-carrier protein] reductase / trans-2-enoyl-CoA reductase: MECR.
Step 9: Hexanoyl-CoA + Acetyl-CoA <=> 3-Oxooctanoyl-CoA. Reaction R04747 (ACAA2, HADHB, ACAA1), as in step 20 of module M00087.
Step 10: 3-Oxooctanoyl-CoA <=> (S)-3-Hydroxyoctanoyl-CoA. Reaction R04745 (HADH, EHHADH, 116461684, HADHA), as in step 19 of module M00087.
Step 11: (S)-3-Hydroxyoctanoyl-CoA <=> trans-Oct-2-enoyl-CoA. Reaction R04746 (ECHS1, EHHADH, 116461684, HADHA), as in step 18 of module M00087.
Step 12: trans-Oct-2-enoyl-CoA <=> Octanoyl-CoA. Octanoyl-CoA + NADP+ <=> trans-Oct-2-enoyl-CoA + NADPH + H+ (R03776, EC 1.3.1.38). Catalysed by mitochondrial enoyl-[acyl-carrier protein] reductase / trans-2-enoyl-CoA reductase: MECR.
Step 13: Octanoyl-CoA + Acetyl-CoA <=> 3-Oxodecanoyl-CoA. Reaction R03778 (ACAA2, HADHB, ACAA1), as in step 16 of module M00087.
Step 14: 3-Oxodecanoyl-CoA <=> (S)-Hydroxydecanoyl-CoA. Reaction R04743 (HADH, EHHADH, 116461684, HADHA), as in step 15 of module M00087.
Step 15: (S)-Hydroxydecanoyl-CoA <=> trans-Dec-2-enoyl-CoA. Reaction R04744 (ECHS1, EHHADH, 116461684, HADHA), as in step 14 of module M00087.
Step 16: trans-Dec-2-enoyl-CoA <=> Decanoyl-CoA. Decanoyl-CoA + NADP+ <=> trans-Dec-2-enoyl-CoA + NADPH + H+ (R04753, EC 1.3.1.38). Catalysed by mitochondrial enoyl-[acyl-carrier protein] reductase / trans-2-enoyl-CoA reductase: MECR.
Step 17: Decanoyl-CoA + Acetyl-CoA <=> 3-Oxododecanoyl-CoA. Reaction R04742 (ACAA2, HADHB, ACAA1), as in step 12 of module M00087.
Step 18: 3-Oxododecanoyl-CoA <=> (S)-3-Hydroxydodecanoyl-CoA. Reaction R04741 (HADH, EHHADH, 116461684, HADHA), as in step 11 of module M00087.
Step 19: (S)-3-Hydroxydodecanoyl-CoA <=> 2-trans-Dodecenoyl-CoA. Reaction R04170 (ECHS1, EHHADH, 116461684, HADHA), as in step 10 of module M00087.
Step 20: 2-trans-Dodecenoyl-CoA <=> Lauroyl-CoA. Lauroyl-CoA + NADP+ <=> 2-trans-Dodecenoyl-CoA + NADPH + H+ (R03856, EC 1.3.1.38). Catalysed by mitochondrial enoyl-[acyl-carrier protein] reductase / trans-2-enoyl-CoA reductase: MECR.
Step 21: Lauroyl-CoA + Acetyl-CoA <=> 3-Oxotetradecanoyl-CoA. Reaction R03858 (ACAA2, HADHB, ACAA1), as in step 8 of module M00087.
Step 22: 3-Oxotetradecanoyl-CoA <=> (S)-3-Hydroxytetradecanoyl-CoA. Reaction R04739 (HADH, EHHADH, 116461684, HADHA), as in step 7 of module M00087.
Step 23: (S)-3-Hydroxytetradecanoyl-CoA <=> trans-Tetradec-2-enoyl-CoA. Reaction R04740 (ECHS1, EHHADH, 116461684, HADHA), as in step 6 of module M00087.
Step 24: trans-Tetradec-2-enoyl-CoA <=> Tetradecanoyl-CoA. Tetradecanoyl-CoA + NADP+ <=> trans-Tetradec-2-enoyl-CoA + NADPH + H+ (R03989, EC 1.3.1.38). Catalysed by mitochondrial enoyl-[acyl-carrier protein] reductase / trans-2-enoyl-CoA reductase: MECR.
Step 25: Tetradecanoyl-CoA + Acetyl-CoA <=> 3-Oxopalmitoyl-CoA. Reaction R03991 (ACAA2, HADHB, ACAA1), as in step 4 of module M00087.
Step 26: 3-Oxopalmitoyl-CoA <=> (S)-3-Hydroxyhexadecanoyl-CoA. Reaction R04737 (HADH, EHHADH, 116461684, HADHA), as in step 3 of module M00087.
Step 27: (S)-3-Hydroxyhexadecanoyl-CoA <=> trans-Hexadec-2-enoyl-CoA. Reaction R04738 (ECHS1, EHHADH, 116461684, HADHA), as in step 2 of module M00087.
Step 28: trans-Hexadec-2-enoyl-CoA <=> Palmitoyl-CoA. Palmitoyl-CoA + NADP+ <=> trans-Hexadec-2-enoyl-CoA + NADPH + H+ (R01278, EC 1.3.1.38). Catalysed by mitochondrial enoyl-[acyl-carrier protein] reductase / trans-2-enoyl-CoA reductase: MECR.

## N-glycan precursor biosynthesis (module M00055, complete in this genome)
Step 1: Dolichyl phosphate <=> N-Acetyl-D-glucosaminyldiphosphodolichol. UDP-N-acetyl-alpha-D-glucosamine + Dolichyl phosphate <=> UMP + N-Acetyl-D-glucosaminyldiphosphodolichol (R05969, EC 2.7.8.15). Catalysed by UDP-N-acetylglucosamine--dolichyl-phosphate N-acetylglucosaminephosphotransferase: DPAGT1 (116477046).
Step 2: N-Acetyl-D-glucosaminyldiphosphodolichol <=> N,N'-Chitobiosyldiphosphodolichol. UDP-N-acetyl-D-glucosamine + N-Acetyl-D-glucosaminyldiphosphodolichol <=> UDP + N,N'-Chitobiosyldiphosphodolichol (R05970, EC 2.4.1.141). Catalysed by beta-1,4-N-acetylglucosaminyltransferase: 116811963; beta-1,4-N-acetylglucosaminyltransferase: ALG14 (116469738).
Step 3: N,N'-Chitobiosyldiphosphodolichol <=> (GlcNAc)2 (Man)1 (PP-Dol)1. GDP-D-mannose + N,N'-Chitobiosyldiphosphodolichol <=> GDP + G00003 (R05972, EC 2.4.1.142). Catalysed by beta-1,4-mannosyltransferase: ALG1 (116462227).
Step 4: (GlcNAc)2 (Man)1 (PP-Dol)1 <=> (GlcNAc)2 (Man)2 (PP-Dol)1. GDP-D-mannose + G00003 <=> GDP + G00004 (R05973, EC 2.4.1.132). Catalysed by alpha-1,3/alpha-1,6-mannosyltransferase: ALG2 (116475324).
Step 5: (GlcNAc)2 (Man)2 (PP-Dol)1 <=> (GlcNAc)2 (Man)3 (PP-Dol)1. GDP-D-mannose + G00004 <=> GDP + G00005 (R06238, EC 2.4.1.257). Catalysed by alpha-1,3/alpha-1,6-mannosyltransferase: ALG2.
Step 6: (GlcNAc)2 (Man)3 (PP-Dol)1 <=> (GlcNAc)2 (Man)4 (PP-Dol)1. G00005 + GDP-D-mannose <=> G10526 + GDP (R06127, EC 2.4.1.131). Catalysed by alpha-1,2-mannosyltransferase: ALG11 (116467316).
Step 7: (GlcNAc)2 (Man)4 (PP-Dol)1 <=> (GlcNAc)2 (Man)5 (PP-Dol)1. G10526 + GDP-D-mannose <=> G00006 + GDP (R06128, EC 2.4.1.131). Catalysed by alpha-1,2-mannosyltransferase: ALG11.
Step 8: (GlcNAc)2 (Man)5 (PP-Dol)1 <=> (GlcNAc)2 (Man)6 (PP-Dol)1. Dolichyl phosphate D-mannose + G00006 <=> Dolichyl phosphate + G10595 (R06258, EC 2.4.1.258). Catalysed by alpha-1,3-mannosyltransferase: ALG3 (116479898).
Step 9: (GlcNAc)2 (Man)6 (PP-Dol)1 <=> (GlcNAc)2 (Man)7 (PP-Dol)1. Dolichyl phosphate D-mannose + G10595 <=> Dolichyl phosphate + G10596 (R06259, EC 2.4.1.259). Catalysed by alpha-1,2-mannosyltransferase: ALG9 (116476926).
Step 10: (GlcNAc)2 (Man)7 (PP-Dol)1 <=> (GlcNAc)2 (Man)8 (PP-Dol)1. Dolichyl phosphate D-mannose + G10596 <=> Dolichyl phosphate + G10597 (R06260, EC 2.4.1.260). Catalysed by alpha-1,6-mannosyltransferase: ALG12 (116458227).
Step 11: (GlcNAc)2 (Man)8 (PP-Dol)1 <=> (GlcNAc)2 (Man)9 (PP-Dol)1. Dolichyl phosphate D-mannose + G10597 <=> Dolichyl phosphate + G00007 (R06261, EC 2.4.1.261). Catalysed by alpha-1,2-mannosyltransferase: ALG9.
Step 12: From the substrate of step 1: Dolichyl phosphate <=> Dolichyl beta-D-glucosyl phosphate. UDP-glucose + Dolichyl phosphate <=> UDP + Dolichyl beta-D-glucosyl phosphate (R01005, EC 2.4.1.117). Catalysed by dolichyl-phosphate beta-glucosyltransferase: ALG5 (116467077).
Step 13: Dolichyl beta-D-glucosyl phosphate + (GlcNAc)2 (Man)9 (PP-Dol)1 <=> (Glc)1 (GlcNAc)2 (Man)9 (PP-Dol)1. Dolichyl D-glucosyl phosphate + G00007 <=> Dolichyl phosphate + G10598 (R06262, EC 2.4.1.267). Catalysed by alpha-1,3-glucosyltransferase: ALG6 (116457797).
Step 14: (Glc)1 (GlcNAc)2 (Man)9 (PP-Dol)1 <=> (Glc)2 (GlcNAc)2 (Man)9 (PP-Dol)1. Dolichyl D-glucosyl phosphate + G10598 <=> Dolichyl phosphate + G10599 (R06263, EC 2.4.1.265). Catalysed by alpha-1,3-glucosyltransferase: ALG8 (116476738).
Step 15: (Glc)2 (GlcNAc)2 (Man)9 (PP-Dol)1 <=> (Glc)3 (GlcNAc)2 (Man)9 (PP-Dol)1. Dolichyl D-glucosyl phosphate + G10599 <=> Dolichyl phosphate + G00008 (R06264, EC 2.4.1.256). Catalysed by alpha-1,2-glucosyltransferase: ALG10 (116472820), ALG10B (116481059).

## Citrate cycle (TCA cycle, Krebs cycle) (module M00009, complete in this genome)
Step 1: Acetyl-CoA + Oxaloacetate <=> Citrate. Citrate + CoA <=> Acetyl-CoA + H2O + Oxaloacetate (R00351, EC 2.3.3.1). Catalysed by citrate synthase: CS (116480914).
Step 2: Citrate <=> Isocitrate. Citrate <=> cis-Aconitate + H2O (R01325, EC 4.2.1.3). Catalysed by aconitate hydratase: ACO2 (116458932), ACO1 (116475113). Then: Isocitrate <=> cis-Aconitate + H2O (R01900, EC 4.2.1.3). Catalysed by aconitate hydratase: ACO2, ACO1. Alternatively: Citrate <=> Isocitrate (R01324, EC 4.2.1.3). Catalysed by aconitate hydratase: ACO2, ACO1.
Step 3: Isocitrate <=> 2-Oxoglutarate. Isocitrate + NADP+ <=> Oxalosuccinate + NADPH + H+ (R01899, EC 1.1.1.42). Catalysed by isocitrate dehydrogenase: 116471056, IDH2 (116482478), IDH1 (116810376). Then: Oxalosuccinate <=> 2-Oxoglutarate + CO2 (R00268, EC 1.1.1.42). Catalysed by isocitrate dehydrogenase: 116471056, IDH2, IDH1. Alternatively: Isocitrate + NADP+ <=> 2-Oxoglutarate + CO2 + NADPH + H+ (R00267, EC 1.1.1.42). Catalysed by isocitrate dehydrogenase: 116471056, IDH2, IDH1. Alternatively: Isocitrate + NAD+ <=> 2-Oxoglutarate + CO2 + NADH + H+ (R00709, EC 1.1.1.41). Catalysed by isocitrate dehydrogenase (NAD+): IDH3B (116461216), 116476429, IDH3A (116482601), IDH3G (116812180).
Step 4: 2-Oxoglutarate + Enzyme N6-(lipoyl)lysine => [Dihydrolipoyllysine-residue succinyltransferase] S-succinyldihydrolipoyllysine. 2-Oxoglutarate + Thiamin diphosphate <=> 3-Carboxy-1-hydroxypropyl-ThPP + CO2 (R00621, EC 1.2.4.2). Catalysed by 2-oxoglutarate dehydrogenase E1 component: OGDHL (116460917), OGDH (116812481). Then: 3-Carboxy-1-hydroxypropyl-ThPP + Enzyme N6-(lipoyl)lysine <=> [Dihydrolipoyllysine-residue succinyltransferase] S-succinyldihydrolipoyllysine + Thiamin diphosphate (R03316, EC 1.2.4.2). Catalysed by 2-oxoglutarate dehydrogenase E1 component: OGDHL, OGDH. Alternatively: 2-Oxoglutarate + Enzyme N6-(lipoyl)lysine <=> [Dihydrolipoyllysine-residue succinyltransferase] S-succinyldihydrolipoyllysine + CO2 (R01700, EC 1.2.4.2). Catalysed by 2-oxoglutarate dehydrogenase E1 component: OGDHL, OGDH.
Step 5: [Dihydrolipoyllysine-residue succinyltransferase] S-succinyldihydrolipoyllysine => Succinyl-CoA + Enzyme N6-(dihydrolipoyl)lysine. Succinyl-CoA + Enzyme N6-(dihydrolipoyl)lysine <=> CoA + [Dihydrolipoyllysine-residue succinyltransferase] S-succinyldihydrolipoyllysine (R02570, EC 2.3.1.61). Catalysed by 2-oxoglutarate dehydrogenase E2 component (dihydrolipoamide succinyltransferase): 116469879, DLST (116484543).
Step 6: Enzyme N6-(dihydrolipoyl)lysine <=> Enzyme N6-(lipoyl)lysine. Enzyme N6-(dihydrolipoyl)lysine + NAD+ <=> Enzyme N6-(lipoyl)lysine + NADH + H+ (R07618, EC 1.8.1.4). Catalysed by dihydrolipoyl dehydrogenase: DLD (116814237).
Step 7: Succinyl-CoA <=> Succinate. GTP + Succinate + CoA <=> GDP + Orthophosphate + Succinyl-CoA (R00432, EC 6.2.1.4). Catalysed by succinyl-CoA synthetase alpha subunit: SUCLG1 (116483344); succinyl-CoA synthetase beta subunit: SUCLG2 (116466640), SUCLA2 (116467253), 116479693. Alternatively: ITP + Succinate + CoA <=> IDP + Orthophosphate + Succinyl-CoA (R00727, EC 6.2.1.4). Catalysed by succinyl-CoA synthetase alpha subunit: SUCLG1; succinyl-CoA synthetase beta subunit: SUCLG2, SUCLA2, 116479693.
Step 8: Succinate <=> Fumarate. Quinone + Succinate <=> Hydroquinone + Fumarate (R02164, EC 1.3.5.1). Catalysed by succinate dehydrogenase (ubiquinone) flavoprotein subunit: SDHA (116456796); succinate dehydrogenase (ubiquinone) iron-sulfur subunit: 116464049, SDHB (116812984); succinate dehydrogenase (ubiquinone) cytochrome b560 subunit: SDHC (116473332); succinate dehydrogenase (ubiquinone) membrane anchor subunit: SDHD (116476941), 116814392.
Step 9: Fumarate <=> (S)-Malate. (S)-Malate <=> Fumarate + H2O (R01082, EC 4.2.1.2). Catalysed by fumarate hydratase, class II: FH (116457929).
Step 10: (S)-Malate <=> Oxaloacetate. (S)-Malate + NAD+ <=> Oxaloacetate + NADH + H+ (R00342, EC 1.1.1.37). Catalysed by malate dehydrogenase: MDH1 (116483800); malate dehydrogenase: MDH2 (116811231).

## Pentose phosphate pathway (Pentose phosphate cycle) (module M00004, complete in this genome)
Step 1: beta-D-Glucose 6-phosphate <=> D-Glucono-1,5-lactone 6-phosphate. beta-D-Glucose 6-phosphate + NADP+ <=> D-Glucono-1,5-lactone 6-phosphate + NADPH + H+ (R02736, EC 1.1.1.363, 1.1.1.49). Catalysed by glucose-6-phosphate 1-dehydrogenase: G6PD (116811227); hexose-6-phosphate dehydrogenase: H6PD (116812882). Alternatively: beta-D-Glucose 6-phosphate + NAD+ <=> D-Glucono-1,5-lactone 6-phosphate + NADH + H+ (R10907, EC 1.1.1.363). Catalysed by glucose-6-phosphate 1-dehydrogenase: G6PD.
Step 2: D-Glucono-1,5-lactone 6-phosphate <=> 6-Phospho-D-gluconate. D-Glucono-1,5-lactone 6-phosphate + H2O <=> 6-Phospho-D-gluconate (R02035, EC 3.1.1.31). Catalysed by 6-phosphogluconolactonase: PGLS (116478674); hexose-6-phosphate dehydrogenase: H6PD.
Step 3: 6-Phospho-D-gluconate <=> D-Ribulose 5-phosphate. 6-Phospho-D-gluconate + NADP+ <=> D-Ribulose 5-phosphate + CO2 + NADPH + H+ (R01528, EC 1.1.1.44). Catalysed by 6-phosphogluconate dehydrogenase: PGD (116812900). Alternatively: 6-Phospho-D-gluconate + NAD+ <=> D-Ribulose 5-phosphate + CO2 + NADH + H+ (R10221, EC 1.1.1.343). Catalysed by 6-phosphogluconate dehydrogenase: PGD.
Step 4: D-Ribulose 5-phosphate <=> D-Xylulose 5-phosphate (R01529, EC 5.1.3.1). Catalysed by ribulose-phosphate 3-epimerase: RPE (116484135), RPEL1 (116810373).
Step 5: From the product of step 3: D-Ribulose 5-phosphate <=> D-Ribose 5-phosphate. D-Ribose 5-phosphate <=> D-Ribulose 5-phosphate (R01056, EC 5.3.1.6). Catalysed by ribose 5-phosphate isomerase A: RPIA (116483225).
Step 6: D-Ribose 5-phosphate + D-Xylulose 5-phosphate <=> Sedoheptulose 7-phosphate + D-Glyceraldehyde 3-phosphate. Sedoheptulose 7-phosphate + D-Glyceraldehyde 3-phosphate <=> D-Ribose 5-phosphate + D-Xylulose 5-phosphate (R01641, EC 2.2.1.1). Catalysed by transketolase: 116470342, TKT (116473375), TKTL2 (116480249), TKTL1 (116811228).
Step 7: Sedoheptulose 7-phosphate + D-Glyceraldehyde 3-phosphate <=> D-Erythrose 4-phosphate + D-Fructose 6-phosphate (R08575, EC 2.2.1.2). Catalysed by transaldolase: TALDO1 (116466588).
Step 8: D-Erythrose 4-phosphate + D-Xylulose 5-phosphate <=> D-Fructose 6-phosphate + D-Glyceraldehyde 3-phosphate. D-Fructose 6-phosphate + D-Glyceraldehyde 3-phosphate <=> D-Erythrose 4-phosphate + D-Xylulose 5-phosphate (R01067, EC 2.2.1.1). Catalysed by transketolase: 116470342, TKT, TKTL2, TKTL1.
Step 9: D-Fructose 6-phosphate <=> alpha-D-Glucose 6-phosphate. alpha-D-Glucose 6-phosphate <=> D-Fructose 6-phosphate (R13199, EC 5.3.1.9). Catalysed by glucose-6-phosphate isomerase: GPI (116478870).
Step 10: alpha-D-Glucose 6-phosphate <=> beta-D-Glucose 6-phosphate (R02739, EC 5.3.1.9). Catalysed by glucose-6-phosphate isomerase: GPI.

## Glycolysis (Embden-Meyerhof pathway), glucose => pyruvate (module M00001, complete in this genome)
Step 1: alpha-D-Glucose <=> alpha-D-Glucose 6-phosphate. ATP + alpha-D-Glucose <=> ADP + alpha-D-Glucose 6-phosphate (R01786, EC 2.7.1.1, 2.7.1.2). Catalysed by hexokinase: HKDC1 (116458837), HK1 (116458853), HK3 (116471905), HK2 (116483233); glucokinase: GCK (116812491). Alternatively: alpha-D-Glucose + ADP <=> alpha-D-Glucose 6-phosphate + AMP (R09085, EC 2.7.1.147). Catalysed by ADP-dependent glucokinase: ADPGK (116482626).
Step 2: alpha-D-Glucose 6-phosphate <=> D-Fructose 6-phosphate. Reaction R13199 (GPI), as in step 9 of module M00004.
Step 3: D-Fructose 6-phosphate <=> D-Fructose 1,6-bisphosphate. ATP + D-Fructose 6-phosphate <=> ADP + D-Fructose 1,6-bisphosphate (R00756, EC 2.7.1.11). Catalysed by 6-phosphofructokinase 1: PFKM (116461895), PFKP (116474475), PFKL (116482273).
Step 4: D-Fructose 1,6-bisphosphate <=> Glycerone phosphate + D-Glyceraldehyde 3-phosphate (R01068, EC 4.1.2.13). Catalysed by fructose-bisphosphate aldolase, class I: ALDOA (116470223), ALDOC (116474610), ALDOB (116475345).
Step 5: Glycerone phosphate <=> D-Glyceraldehyde 3-phosphate. D-Glyceraldehyde 3-phosphate <=> Glycerone phosphate (R01015, EC 5.3.1.1). Catalysed by triosephosphate isomerase (TIM): TPI1 (116472608).
Step 6: D-Glyceraldehyde 3-phosphate <=> 3-Phospho-D-glyceroyl phosphate. D-Glyceraldehyde 3-phosphate + Orthophosphate + NAD+ <=> 3-Phospho-D-glyceroyl phosphate + NADH + H+ (R01061, EC 1.2.1.12). Catalysed by glyceraldehyde 3-phosphate dehydrogenase (phosphorylating): 116462258, GAPDH (116472585), 116479914, 116810659, 116811200; glyceraldehyde-3-phosphate dehydrogenase (phosphorylating), spermatogenic: GAPDHS (116478908).
Step 7: 3-Phospho-D-glyceroyl phosphate <=> 3-Phospho-D-glycerate. ATP + 3-Phospho-D-glycerate <=> ADP + 3-Phospho-D-glyceroyl phosphate (R01512, EC 2.7.2.3). Catalysed by phosphoglycerate kinase: PGK2 (116459728), PGK1 (116811825).
Step 8: 3-Phospho-D-glycerate <=> 2-Phospho-D-glycerate. 2-Phospho-D-glycerate <=> 3-Phospho-D-glycerate (R01518, EC 5.4.2.11). Catalysed by 2,3-bisphosphoglycerate-dependent phosphoglycerate mutase: PGAM1 (116456580), 116468991, PGAM2 (116812498); bisphosphoglycerate/phosphoglycerate mutase: BPGM (116814381).
Step 9: 2-Phospho-D-glycerate <=> Phosphoenolpyruvate. 2-Phospho-D-glycerate <=> Phosphoenolpyruvate + H2O (R00658, EC 4.2.1.11). Catalysed by enolase 1/2/3: ENO3 (116458295), ENO2 (116472606), ENO1 (116812876); enolase 4: ENO4 (116483118).
Step 10: Phosphoenolpyruvate <=> Pyruvate. ATP + Pyruvate <=> ADP + Phosphoenolpyruvate (R00200, EC 2.7.1.40). Catalysed by pyruvate kinase: 116467945, PKM (116481819); pyruvate kinase isozymes R/L: PKLR (116469318).

## O-glycan biosynthesis, mannose type (core M3) (module M00872, complete in this genome)
Step 1: Dolichyl phosphate D-mannose + [Protein]-L-serine <=> (Man)1 (Ser/Thr)1. Dolichyl phosphate D-mannose + [Protein]-L-serine <=> Dolichyl phosphate + G13027 (R07620, EC 2.4.1.109). Catalysed by dolichyl-phosphate-mannose-protein mannosyltransferase: POMT2 (116456272), POMT1 (116475786).
Step 2: (Man)1 (Ser/Thr)1 <=> (GlcNAc)1 (Man)1 (Ser/Thr)1. UDP-N-acetyl-D-glucosamine + G13027 <=> UDP + G13087 (R11407, EC 2.4.1.312). Catalysed by protein O-mannose beta-1,4-N-acetylglucosaminyltransferase: POMGNT2 (116473592).
Step 3: (GlcNAc)1 (Man)1 (Ser/Thr)1 <=> O-mannose core M3. G13087 + UDP-N-acetyl-D-galactosamine <=> O-mannose core M3 + UDP (R12292, EC 2.4.1.313). Catalysed by beta-1,3-N-acetylgalactosaminyltransferase 2: B3GALNT2 (116457320).
Step 4: O-mannose core M3 <=> Phospho-core M3. O-mannose core M3 + ATP <=> Phospho-core M3 + ADP (R12293, EC 2.7.1.183). Catalysed by glycoprotein-mannosyl O6-kinase: POMK (116462137).
Step 5: New starting compound: CTP + D-Ribitol 5-phosphate <=> CDP-ribitol. CTP + D-Ribitol 5-phosphate <=> Diphosphate + CDP-ribitol (R02921, EC 2.7.7.40). Catalysed by D-ribitol-5-phosphate cytidylyltransferase: CRPPA (116810790).
Step 6: CDP-ribitol + Phospho-core M3 <=> (GalNAc)1 (GlcNAc)1 (Man)1 (Rib-ol)1 (P)2 (Ser/Thr)1. Phospho-core M3 + CDP-ribitol <=> G13093 + CMP (R12294, EC 2.7.8.-). Catalysed by fukutin: FKTN (116475503).
Step 7: (GalNAc)1 (GlcNAc)1 (Man)1 (Rib-ol)1 (P)2 (Ser/Thr)1 <=> (GalNAc)1 (GlcNAc)1 (Man)1 (Rib-ol)2 (P)3 (Ser/Thr)1. G13093 + CDP-ribitol <=> G13094 + CMP (R12295, EC 2.7.8.-). Catalysed by fukutin-related protein: FKRP (116478303).
Step 8: (GalNAc)1 (GlcNAc)1 (Man)1 (Rib-ol)2 (P)3 (Ser/Thr)1 <=> (GalNAc)1 (GlcNAc)1 (Man)1 (Rib-ol)2 (Xyl)1 (P)3 (Ser/Thr)1. UDP-D-xylose + G13094 <=> UDP + G13095 (R12244, EC 2.4.2.61). Catalysed by alpha-dystroglycan beta1,4-xylosyltransferase: RXYLT1 (116480811).
Step 9: (GalNAc)1 (GlcNAc)1 (Man)1 (Rib-ol)2 (Xyl)1 (P)3 (Ser/Thr)1 <=> (GalNAc)1 (GlcA)1 (GlcNAc)1 (Man)1 (Rib-ol)2 (Xyl)1 (P)3 (Ser/Thr)1. G13095 + UDP-D-glucuronate <=> G13096 + UDP (R12296, EC 2.4.1.-). Catalysed by beta-1,4-glucuronyltransferase 1: B4GAT1 (116469044).
Step 10: (GalNAc)1 (GlcA)1 (GlcNAc)1 (Man)1 (Rib-ol)2 (Xyl)1 (P)3 (Ser/Thr)1 <=> (GalNAc)1 (GlcA)1 (GlcNAc)1 (Man)1 (Rib-ol)2 (Xyl)2 (P)3 (Ser/Thr)1. G13096 + UDP-D-xylose <=> G13097 + UDP (R12297, EC 2.4.2.-). Catalysed by glycosyltransferase-like protein LARGE: LARGE1 (116459273), LARGE2 (116476307).
Step 11: (GalNAc)1 (GlcA)1 (GlcNAc)1 (Man)1 (Rib-ol)2 (Xyl)2 (P)3 (Ser/Thr)1 <=> (GalNAc)1 (GlcA)2 (GlcNAc)1 (Man)1 (Rib-ol)2 (Xyl)2 (P)3 (Ser/Thr)1. G13097 + UDP-D-glucuronate <=> G13098 + UDP (R12298, EC 2.4.1.-). Catalysed by glycosyltransferase-like protein LARGE: LARGE1, LARGE2.

## De novo purine biosynthesis, PRPP + glutamine => IMP (module M00048, complete in this genome)
Step 1: 5-Phospho-alpha-D-ribose 1-diphosphate + L-Glutamine <=> 5-Phosphoribosylamine. 5-Phosphoribosylamine + Diphosphate + L-Glutamate <=> L-Glutamine + 5-Phospho-alpha-D-ribose 1-diphosphate + H2O (R01072, EC 2.4.2.14). Catalysed by amidophosphoribosyltransferase: 116466360, PPAT (116467878).
Step 2: 5-Phosphoribosylamine <=> 5'-Phosphoribosylglycinamide. ATP + 5-Phosphoribosylamine + Glycine <=> ADP + Orthophosphate + 5'-Phosphoribosylglycinamide (R04144, EC 6.3.4.13). Catalysed by phosphoribosylamine--glycine ligase / phosphoribosylglycinamide formyltransferase / phosphoribosylformylglycinamidine cyclo-ligase: GART (116482425).
Step 3: 5'-Phosphoribosylglycinamide <=> 5'-Phosphoribosyl-N-formylglycinamide. 10-Formyltetrahydrofolate + 5'-Phosphoribosylglycinamide <=> Tetrahydrofolate + 5'-Phosphoribosyl-N-formylglycinamide (R04325, EC 2.1.2.2). Catalysed by phosphoribosylamine--glycine ligase / phosphoribosylglycinamide formyltransferase / phosphoribosylformylglycinamidine cyclo-ligase: GART.
Step 4: 5'-Phosphoribosyl-N-formylglycinamide <=> 2-(Formamido)-N1-(5'-phosphoribosyl)acetamidine. ATP + 5'-Phosphoribosyl-N-formylglycinamide + L-Glutamine + H2O <=> ADP + Orthophosphate + 2-(Formamido)-N1-(5'-phosphoribosyl)acetamidine + L-Glutamate (R04463, EC 6.3.5.3). Catalysed by phosphoribosylformylglycinamidine synthase: PFAS (116458641).
Step 5: 2-(Formamido)-N1-(5'-phosphoribosyl)acetamidine <=> Aminoimidazole ribotide. ATP + 2-(Formamido)-N1-(5'-phosphoribosyl)acetamidine <=> ADP + Orthophosphate + Aminoimidazole ribotide (R04208, EC 6.3.3.1). Catalysed by phosphoribosylamine--glycine ligase / phosphoribosylglycinamide formyltransferase / phosphoribosylformylglycinamidine cyclo-ligase: GART.
Step 6: Aminoimidazole ribotide <=> 5-Carboxyamino-1-(5-phospho-D-ribosyl)imidazole. Reaction R07404. No gene is listed for this step.
Step 7: 5-Carboxyamino-1-(5-phospho-D-ribosyl)imidazole <=> 1-(5-Phospho-D-ribosyl)-5-amino-4-imidazolecarboxylate. Reaction R07405. No gene is listed for this step.
Alternative to steps 6-7: Aminoimidazole ribotide <=> 1-(5-Phospho-D-ribosyl)-5-amino-4-imidazolecarboxylate. 1-(5-Phospho-D-ribosyl)-5-amino-4-imidazolecarboxylate <=> Aminoimidazole ribotide + CO2 (R04209, EC 4.1.1.21). Catalysed by phosphoribosylaminoimidazole carboxylase / phosphoribosylaminoimidazole-succinocarboxamide synthase: PAICS (116467849), 116483296.
Step 8: 1-(5-Phospho-D-ribosyl)-5-amino-4-imidazolecarboxylate <=> 1-(5'-Phosphoribosyl)-5-amino-4-(N-succinocarboxamide)-imidazole. ATP + 1-(5-Phospho-D-ribosyl)-5-amino-4-imidazolecarboxylate + L-Aspartate <=> ADP + Orthophosphate + 1-(5'-Phosphoribosyl)-5-amino-4-(N-succinocarboxamide)-imidazole (R04591, EC 6.3.2.6). Catalysed by phosphoribosylaminoimidazole carboxylase / phosphoribosylaminoimidazole-succinocarboxamide synthase: PAICS, 116483296.
Step 9: 1-(5'-Phosphoribosyl)-5-amino-4-(N-succinocarboxamide)-imidazole <=> 1-(5'-Phosphoribosyl)-5-amino-4-imidazolecarboxamide. 1-(5'-Phosphoribosyl)-5-amino-4-(N-succinocarboxamide)-imidazole <=> Fumarate + 1-(5'-Phosphoribosyl)-5-amino-4-imidazolecarboxamide (R04559, EC 4.3.2.2). Catalysed by adenylosuccinate lyase: ADSL (116459348).
Step 10: 1-(5'-Phosphoribosyl)-5-amino-4-imidazolecarboxamide <=> 1-(5'-Phosphoribosyl)-5-formamido-4-imidazolecarboxamide. 10-Formyltetrahydrofolate + 1-(5'-Phosphoribosyl)-5-amino-4-imidazolecarboxamide <=> Tetrahydrofolate + 1-(5'-Phosphoribosyl)-5-formamido-4-imidazolecarboxamide (R04560, EC 2.1.2.3). Catalysed by phosphoribosylaminoimidazolecarboxamide formyltransferase / IMP cyclohydrolase: ATIC (116810339).
Step 11: 1-(5'-Phosphoribosyl)-5-formamido-4-imidazolecarboxamide <=> IMP. IMP + H2O <=> 1-(5'-Phosphoribosyl)-5-formamido-4-imidazolecarboxamide (R01127, EC 3.5.4.10). Catalysed by phosphoribosylaminoimidazolecarboxamide formyltransferase / IMP cyclohydrolase: ATIC.

## Lysine degradation, lysine => saccharopine => acetoacetyl-CoA (module M00032, complete in this genome)
Step 1: L-Lysine <=> N6-(L-1,3-Dicarboxypropyl)-L-lysine. N6-(L-1,3-Dicarboxypropyl)-L-lysine + NADP+ + H2O <=> L-Lysine + 2-Oxoglutarate + NADPH + H+ (R00716, EC 1.5.1.8). Catalysed by alpha-aminoadipic semialdehyde synthase: AASS (116814294).
Step 2: N6-(L-1,3-Dicarboxypropyl)-L-lysine <=> L-2-Aminoadipate 6-semialdehyde. N6-(L-1,3-Dicarboxypropyl)-L-lysine + NAD+ + H2O <=> L-Glutamate + L-2-Aminoadipate 6-semialdehyde + NADH + H+ (R02313, EC 1.5.1.9). Catalysed by alpha-aminoadipic semialdehyde synthase: AASS.
Step 3: L-2-Aminoadipate 6-semialdehyde <=> L-2-Aminoadipate. L-2-Aminoadipate 6-semialdehyde + NAD+ + H2O <=> L-2-Aminoadipate + NADH + H+ (R03102, EC 1.2.1.31). Catalysed by aldehyde dehydrogenase family 7 member A1: ALDH7A1 (116470879). Alternatively: L-2-Aminoadipate 6-semialdehyde + NADP+ + H2O <=> L-2-Aminoadipate + NADPH + H+ (R03103, EC 1.2.1.31). Catalysed by aldehyde dehydrogenase family 7 member A1: ALDH7A1.
Step 4: L-2-Aminoadipate <=> 2-Oxoadipate. L-2-Aminoadipate + 2-Oxoglutarate <=> 2-Oxoadipate + L-Glutamate (R01939, EC 2.6.1.39). Catalysed by kynurenine/2-aminoadipate aminotransferase: AADAT (116466017).
